Cardiolipin Biosynthesis CL(14:0/i-16:0/i-16:0/i-18:0) (SMP0203728)

Organism: Homo sapiens
Category: Metabolic

Summary
Cardiolipin (CL) is an important component of the inner mitochondrial membrane where it constitutes about 20% of the total lipid composition. It is essential for the optimal function of numerous enzymes that are involved in mitochondrial energy metabolism (Wikipedia). Cardiolipin biosynthesis occurs mainly in the mitochondria, but there also exists an alternative synthesis route for CDP-diacylglycerol that takes place in the endoplasmic reticulum. This second route may supplement this pathway. All membrane-localized enzymes are coloured dark green in the image. First, dihydroxyacetone phosphate (or glycerone phosphate) from glycolysis is used by the cytosolic enzyme glycerol-3-phosphate dehydrogenase [NAD(+)] to synthesize sn-glycerol 3-phosphate. Second, the mitochondrial outer membrane enzyme glycerol-3-phosphate acyltransferase esterifies an acyl-group to the sn-1 position of sn-glycerol 3-phosphate to form 1-acyl-sn-glycerol 3-phosphate (lysophosphatidic acid or LPA). Third, the enzyme 1-acyl-sn-glycerol-3-phosphate acyltransferase converts LPA into phosphatidic acid (PA or 1,2-diacyl-sn-glycerol 3-phosphate) by esterifying an acyl-group to the sn-2 position of the glycerol backbone. PA is then transferred to the inner mitochondrial membrane to continue cardiolipin synthesis. Fourth, magnesium-dependent phosphatidate cytidylyltransferase catalyzes the conversion of PA into CDP-diacylglycerol. Fifth, CDP-diacylglycerol--glycerol-3-phosphate 3-phosphatidyltransferase synthesizes phosphatidylglycerophosphate (PGP). Sixth, phosphatidylglycerophosphatase and protein-tyrosine phosphatase dephosphorylates PGP to form phosphatidylglycerol (PG). Last, cardiolipin synthase catalyzes the synthesis of cardiolipin by transferring a phosphatidyl group from a second CDP-diacylglycerol to PG. It requires a divalent metal cation cofactor.

Reactions among these elements
1. Dihydroxyacetone phosphate + NADH => Glycerol 3-phosphate + NAD; catalyst: Glycerol-3-phosphate dehydrogenase [NAD(+)], cytoplasmic (GPD1)
2. Tetradecanoyl-CoA  + Glycerol 3-phosphate => Coenzyme A + LysoPA(14:0/0:0); catalyst: Glycerol-3-phosphate acyltransferase (GPAM), glycerol-3-phosphate acyltransferase

Proteins
Glycerol-3-phosphate dehydrogenase [NAD(+)], cytoplasmic (GPD1, P21695); 1-Acyl-sn-glycerol-3-phosphate acyltransferase epsilon (AGPAT5, Q9NUQ2); Phosphatidate cytidylyltransferase 2 (CDS2, O95674); CDP-diacylglycerol--glycerol-3-phosphate 3-phosphatidyltransferase, mitochondrial (PGS1, Q32NB8); Phosphatidylglycerophosphatase and protein-tyrosine phosphatase 1 (PTPMT1, Q8WUK0); Cardiolipin synthase (CRLS1, Q9UJA2); Glycerol-3-phosphate acyltransferase

Genes in the diagram
GPAM

Metabolites
CDP-DG(i-16:0/i-18:0); Coenzyme A; Cytidine monophosphate; Cytidine triphosphate; Dihydroxyacetone phosphate; Glycerol 3-phosphate; Hydrogen Ion; Isohexadecanoyl-CoA; LysoPA(14:0/0:0); NAD; NADH; PG(16:0/16:0); Phosphate; Pyrophosphate; Tetradecanoyl-CoA ; Water

References
PMID 16678169, PMID 21173190, PMID 22409430, PMID 18238778, PMID 24549054, PMID 7772607, PMID 14702039, PMID 17974005